A KEGG organism pathway
Organism: Dermatophagoides pteronyssinus (European house dust mite) (Eukaryotes > Animals > other Arthropods > Chelicerates) (part 3 of 9)
The steps and any description are KEGG's general ones. This genome's genes are matched to them by orthology.

[Reaction sequence 21]
(2) S-Adenosyl-L-methionine <=> S-Adenosyl-L-homocysteine. S-Adenosyl-L-methionine + DNA cytosine <=> S-Adenosyl-L-homocysteine + 5-Methylcytosine in DNA (R04858, EC 2.1.1.37). Catalysed by DNA (cytosine-5)-methyltransferase 1: 113794262.
(3) S-Adenosyl-L-homocysteine <=> L-Homocysteine. S-Adenosyl-L-homocysteine + H2O <=> Adenosine + L-Homocysteine (R00192, EC 3.13.2.1). Catalysed by adenosylhomocysteinase: Ahcy (113789311), 113789581, 113799880.
(4) L-Serine + L-Homocysteine <=> L-Cystathionine. L-Serine + L-Homocysteine <=> L-Cystathionine + H2O (R01290, EC 4.2.1.22). Catalysed by cystathionine beta-synthase: Cbs (113798792).

[Reaction sequence 22]
(1) IMP <=> N6-(1,2-Dicarboxyethyl)-AMP. GTP + IMP + L-Aspartate <=> GDP + Orthophosphate + N6-(1,2-Dicarboxyethyl)-AMP (R01135, EC 6.3.4.4). Catalysed by adenylosuccinate synthase: Adss (113791481).
(2) N6-(1,2-Dicarboxyethyl)-AMP <=> AMP. N6-(1,2-Dicarboxyethyl)-AMP <=> Fumarate + AMP (R01083, EC 4.3.2.2). Catalysed by adenylosuccinate lyase: Adsl.
(3) AMP => ADP. ATP + AMP <=> 2 ADP (R00127, EC 2.7.4.3). Catalysed by adenylate kinase: Ak2 (113789762), 113795379, 113796078, 113798963; adenylate kinase: 113788681. Alternatively: Nucleoside triphosphate + AMP <=> NDP + ADP (R00333, EC 2.7.4.10). Catalysed by nucleoside-triphosphate--adenylate kinase: Ak3 (113789589).
(4) ADP <=> ATP. ATP + NDP <=> ADP + Nucleoside triphosphate (R00331, EC 2.7.4.6). Catalysed by nucleoside-diphosphate kinase: 113791536, awd.

[Reaction sequence 23]
(1) 1-Phosphatidyl-D-myo-inositol <=> 1-Phosphatidyl-1D-myo-inositol 4-phosphate. ATP + 1-Phosphatidyl-D-myo-inositol <=> ADP + 1-Phosphatidyl-1D-myo-inositol 4-phosphate (R03361, EC 2.7.1.67). Catalysed by phosphatidylinositol 4-kinase A: Pi4KIIIalpha (113797302); phosphatidylinositol 4-kinase type 2: Pi4KIIalpha (113797806); phosphatidylinositol 4-kinase B: fwd (113792202), 113796795.
(2) 1-Phosphatidyl-1D-myo-inositol 4-phosphate <=> 1-Phosphatidyl-D-myo-inositol 4,5-bisphosphate. ATP + 1-Phosphatidyl-1D-myo-inositol 4-phosphate <=> ADP + 1-Phosphatidyl-D-myo-inositol 4,5-bisphosphate (R03469, EC 2.7.1.68). Catalysed by 1-phosphatidylinositol-4-phosphate 5-kinase: 113791053, 113795164.
(3) 1-Phosphatidyl-D-myo-inositol 4,5-bisphosphate <=> D-myo-Inositol 1,4,5-trisphosphate. 1-Phosphatidyl-D-myo-inositol 4,5-bisphosphate + H2O <=> D-myo-Inositol 1,4,5-trisphosphate + 1,2-Diacyl-sn-glycerol (R03435, EC 3.1.4.11). Catalysed by phosphatidylinositol phospholipase C, gamma-1: 113789230, sl (113794163); phosphatidylinositol phospholipase C, delta: 113789841; phosphatidylinositol phospholipase C, beta: 113794186, norpA (113794187); phosphatidylinositol phospholipase C, epsilon: 113789238.
(4) D-myo-Inositol 1,4,5-trisphosphate <=> 1D-myo-Inositol 1,3,4,5-tetrakisphosphate. ATP + D-myo-Inositol 1,4,5-trisphosphate <=> ADP + 1D-myo-Inositol 1,3,4,5-tetrakisphosphate (R03433, EC 2.7.1.127). Catalysed by 1D-myo-inositol-triphosphate 3-kinase: 113797046, IP3K1 (113797197).

[Reaction sequence 24]
(1) Tetrahydrofolate <=> 5,10-Methylenetetrahydrofolate. 5,10-Methylenetetrahydrofolate + Glycine + H2O <=> Tetrahydrofolate + L-Serine (R00945, EC 2.1.2.1). Catalysed by glycine hydroxymethyltransferase: 113788303, Shmt (113796412).
(2) 5,10-Methylenetetrahydrofolate <=> 5,10-Methenyltetrahydrofolate. 5,10-Methylenetetrahydrofolate + NADP+ <=> 5,10-Methenyltetrahydrofolate + NADPH (R01220, EC 1.5.1.5). Catalysed by methylenetetrahydrofolate dehydrogenase (NADP+) / methenyltetrahydrofolate cyclohydrolase / formyltetrahydrofolate synthetase: 113795631.
(3) 5,10-Methenyltetrahydrofolate <=> 10-Formyltetrahydrofolate. 5,10-Methenyltetrahydrofolate + H2O <=> 10-Formyltetrahydrofolate + H+ (R01655, EC 3.5.4.9). Catalysed by methylenetetrahydrofolate dehydrogenase (NADP+) / methenyltetrahydrofolate cyclohydrolase / formyltetrahydrofolate synthetase: 113795631.
(4) 10-Formyltetrahydrofolate <=> Tetrahydrofolate. Tetrahydrofolate + Formate + ATP <=> ADP + Orthophosphate + 10-Formyltetrahydrofolate (R00943, EC 6.3.4.3). Catalysed by methylenetetrahydrofolate dehydrogenase (NADP+) / methenyltetrahydrofolate cyclohydrolase / formyltetrahydrofolate synthetase: 113795631.

[Reaction sequence 25 (genes listed for only part of it)]
(1) L-Histidine <=> Urocanate. L-Histidine <=> Urocanate + Ammonia (R01168, EC 4.3.1.3). Catalysed by histidine ammonia-lyase: 113794717.
(2) Urocanate <=> 4-Imidazolone-5-propanoate. 4-Imidazolone-5-propanoate <=> Urocanate + H2O (R02914, EC 4.2.1.49). Catalysed by urocanate hydratase: 113792643.
(3) 4-Imidazolone-5-propanoate <=> N-Formimino-L-glutamate. 4-Imidazolone-5-propanoate + H2O <=> N-Formimino-L-glutamate (R02288, EC 3.5.2.7). Catalysed by imidazolonepropionase: 113792509.
(4) N-Formimino-L-glutamate <=> N-Formyl-L-glutamate. Reaction R02286. No gene is listed for this step.
(5) N-Formyl-L-glutamate <=> L-Glutamate. Reaction R00525. No gene is listed for this step.
Alternative to steps 4-5: N-Formimino-L-glutamate <=> L-Glutamate. 5-Formiminotetrahydrofolate + L-Glutamate <=> Tetrahydrofolate + N-Formimino-L-glutamate (R02287, EC 2.1.2.5). Catalysed by glutamate formiminotransferase / formiminotetrahydrofolate cyclodeaminase: 113792107.

[Reaction sequence 26]
(1) Glycine + Lipoylprotein <=> [Protein]-S8-aminomethyldihydrolipoyllysine + CO2 (R03425, EC 1.4.4.2). Catalysed by glycine cleavage system P protein (glycine dehydrogenase): 113789946.
(2) [Protein]-S8-aminomethyldihydrolipoyllysine + Tetrahydrofolate <=> Dihydrolipoylprotein + 5,10-Methylenetetrahydrofolate + Ammonia (R04125, EC 2.1.2.10). Catalysed by glycine cleavage system T protein (aminomethyltransferase): 113797404.
(3) Dihydrolipoylprotein <=> Lipoylprotein. Dihydrolipoylprotein + NAD+ <=> Lipoylprotein + NADH + H+ (R03815, EC 1.8.1.4). Catalysed by dihydrolipoyl dehydrogenase: 113797935.
(4) From the substrate of step 2: Glycine + Tetrahydrofolate <=> Ammonia + 5,10-Methylenetetrahydrofolate. Glycine + Tetrahydrofolate + NAD+ <=> 5,10-Methylenetetrahydrofolate + Ammonia + CO2 + NADH + H+ (R01221, EC 1.4.1.27). Catalysed by glycine cleavage system P protein (glycine dehydrogenase): 113789946; dihydrolipoyl dehydrogenase: 113797935; glycine cleavage system T protein (aminomethyltransferase): 113797404; glycine cleavage system H protein: ppl (113790410).

[Reaction sequence 27]
(1) Acetyl-CoA <=> Malonyl-CoA. ATP + Acetyl-CoA + HCO3- <=> ADP + Orthophosphate + Malonyl-CoA (R00742, EC 6.4.1.2). Catalysed by acetyl-CoA carboxylase / biotin carboxylase 1: ACC (113793363).
(2) Malonyl-CoA <=> Malonyl-[acyl-carrier protein]. Malonyl-CoA + Acyl-carrier protein <=> CoA + Malonyl-[acyl-carrier protein] (R01626, EC 2.3.1.39, 2.3.1.85). Catalysed by [acyl-carrier-protein] S-malonyltransferase: beg (113799514); fatty acid synthase, animal type: 113788529, 113789596, FASN1, 113792212, 113794834.
(3) From the substrate of step 1: Acetyl-CoA <=> Acetyl-[acyl-carrier protein]. Acetyl-CoA + Acyl-carrier protein <=> CoA + Acetyl-[acyl-carrier protein] (R01624, EC 2.3.1.85). Catalysed by fatty acid synthase, animal type: 113788529, 113789596, FASN1, 113792212, 113794834.
(4) Acetyl-[acyl-carrier protein] + Malonyl-[acyl-carrier protein] <=> Acetoacetyl-[acp]. Reaction R04355 (113788529, 113789596, FASN1, 113792212, 113794834, 113788815), as in step 1 of reaction sequence 1.

[Reaction sequence 28]
(1) sn-Glycerol 3-phosphate <=> 1-Acyl-sn-glycerol 3-phosphate. sn-Glycerol 3-phosphate + Acyl-CoA <=> 1-Acyl-sn-glycerol 3-phosphate + CoA (R00851, EC 2.3.1.15). Catalysed by glycerol-3-phosphate O-acyltransferase 1/2: 113789527; glycerol-3-phosphate O-acyltransferase 3/4: 113797809, 113798162, 113798520.
(2) 1-Acyl-sn-glycerol 3-phosphate <=> Phosphatidate. Phosphatidate + CoA <=> 1-Acyl-sn-glycerol 3-phosphate + Acyl-CoA (R02241, EC 2.3.1.51). Catalysed by lysophospholipid acyltransferase 1/2: 113790150; lysophosphatidic acid acyltransferase / lysophosphatidylinositol acyltransferase: 113790913, 113794318.
(3) Phosphatidate <=> 1,2-Diacyl-sn-glycerol. Phosphatidate + H2O <=> 1,2-Diacyl-sn-glycerol + Orthophosphate (R02239, EC 3.1.3.4). Catalysed by phospholipid phosphatase: 113798205, 113798972; phosphatidate phosphatase LPIN: 113788345, Lpin (113793921).
(4) 1,2-Diacyl-sn-glycerol <=> Triacylglycerol. Triacylglycerol + CoA <=> 1,2-Diacyl-sn-glycerol + Acyl-CoA (R02251, EC 2.3.1.20). Catalysed by diacylglycerol O-acyltransferase 1: 113792896, 113795426, 113797359.

[Reaction sequence 29]
(1) D-Fructose 6-phosphate <=> D-Glucosamine 6-phosphate. L-Glutamine + D-Fructose 6-phosphate <=> L-Glutamate + D-Glucosamine 6-phosphate (R00768, EC 2.6.1.16). Catalysed by glutamine---fructose-6-phosphate transaminase (isomerizing): 113791868.
(2) D-Glucosamine 6-phosphate <=> N-Acetyl-D-glucosamine 6-phosphate. Acetyl-CoA + D-Glucosamine 6-phosphate <=> CoA + N-Acetyl-D-glucosamine 6-phosphate (R02058, EC 2.3.1.4). Catalysed by glucosamine-phosphate N-acetyltransferase: Gnpnat (113798197).
(3) N-Acetyl-D-glucosamine 6-phosphate <=> N-Acetyl-alpha-D-glucosamine 1-phosphate (R08193, EC 5.4.2.3). Catalysed by phosphoacetylglucosamine mutase: nst (113795983).
(4) N-Acetyl-alpha-D-glucosamine 1-phosphate <=> UDP-N-acetyl-alpha-D-glucosamine. UTP + N-Acetyl-alpha-D-glucosamine 1-phosphate <=> Diphosphate + UDP-N-acetyl-alpha-D-glucosamine (R00416, EC 2.7.7.23). Catalysed by UDP-N-acetylglucosamine/UDP-N-acetylgalactosamine diphosphorylase: mmy (113797718).

[Reaction sequence 30]
(1) L-Ornithine <=> L-Glutamate 5-semialdehyde. L-Ornithine + 2-Oxoglutarate <=> L-Glutamate 5-semialdehyde + L-Glutamate (R00667, EC 2.6.1.13). Catalysed by ornithine--oxo-acid transaminase: Oat (113792948).
(2) L-Glutamate 5-semialdehyde <=> (S)-1-Pyrroline-5-carboxylate. L-Glutamate 5-semialdehyde <=> (S)-1-Pyrroline-5-carboxylate + H2O (R03314). Non-enzymatic.
(3) (S)-1-Pyrroline-5-carboxylate <=> L-Proline. L-Proline + NAD+ <=> (S)-1-Pyrroline-5-carboxylate + NADH + H+ (R01248, EC 1.5.1.2). Catalysed by pyrroline-5-carboxylate reductase: 113790638, 113792270, 113793729, 113795653, 113798129, 113799256, 113799268. Alternatively: L-Proline + NADP+ <=> (S)-1-Pyrroline-5-carboxylate + NADPH + H+ (R01251, EC 1.5.1.2). Catalysed by pyrroline-5-carboxylate reductase: 113790638, 113792270, 113793729, 113795653, 113798129, 113799256, 113799268.
(4) L-Proline <=> (S)-1-Pyrroline-5-carboxylate. L-Proline + Quinone <=> (S)-1-Pyrroline-5-carboxylate + Hydroquinone (R01253, EC 1.5.5.2). Catalysed by proline dehydrogenase: slgA (113795275).

[Reaction sequence 31]
(1) 3-Phospho-D-glycerate <=> 3-Phosphonooxypyruvate. 3-Phospho-D-glycerate + NAD+ <=> 3-Phosphonooxypyruvate + NADH + H+ (R01513, EC 1.1.1.95). Catalysed by D-3-phosphoglycerate dehydrogenase / 2-oxoglutarate reductase: 113794087.
(2) 3-Phosphonooxypyruvate <=> O-Phospho-L-serine. O-Phospho-L-serine + 2-Oxoglutarate <=> 3-Phosphonooxypyruvate + L-Glutamate (R04173, EC 2.6.1.52). Catalysed by phosphoserine aminotransferase: 113790196.
(3) O-Phospho-L-serine <=> L-Serine. O-Phospho-L-serine + H2O <=> L-Serine + Orthophosphate (R00582, EC 3.1.3.3). Catalysed by phosphoserine phosphatase: 113797218.

[Reaction sequence 32]
(1) L-Glutamate <=> 4-Aminobutanoate. L-Glutamate <=> 4-Aminobutanoate + CO2 (R00261, EC 4.1.1.15). Catalysed by glutamate decarboxylase: Gad1 (113799435).
(2) 4-Aminobutanoate <=> Succinate semialdehyde. 4-Aminobutanoate + 2-Oxoglutarate <=> Succinate semialdehyde + L-Glutamate (R01648, EC 2.6.1.19). Catalysed by 4-aminobutyrate aminotransferase / (S)-3-amino-2-methylpropionate transaminase: Gabat (113795380).
(3) Succinate semialdehyde <=> Succinate. Succinate semialdehyde + NAD+ + H2O <=> Succinate + NADH + H+ (R00713, EC 1.2.1.24). Catalysed by succinate-semialdehyde dehydrogenase: Ssadh (113790174).

[Reaction sequence 33]
(1) Dimethylallyl diphosphate + Isopentenyl diphosphate <=> Geranyl diphosphate. Dimethylallyl diphosphate + Isopentenyl diphosphate <=> Diphosphate + Geranyl diphosphate (R01658, EC 2.5.1.1). Catalysed by farnesyl diphosphate synthase: 113789422, 113794909; geranylgeranyl diphosphate synthase, type III: qm (113790825).
(2) Geranyl diphosphate + Isopentenyl diphosphate <=> trans,trans-Farnesyl diphosphate. Geranyl diphosphate + Isopentenyl diphosphate <=> Diphosphate + trans,trans-Farnesyl diphosphate (R02003, EC 2.5.1.10). Catalysed by farnesyl diphosphate synthase: 113789422, 113794909; geranylgeranyl diphosphate synthase, type III: qm.
(3) trans,trans-Farnesyl diphosphate + Isopentenyl diphosphate <=> Geranylgeranyl diphosphate. trans,trans-Farnesyl diphosphate + Isopentenyl diphosphate <=> Diphosphate + Geranylgeranyl diphosphate (R02061, EC 2.5.1.29). Catalysed by geranylgeranyl diphosphate synthase, type III: qm.

[Reaction sequence 34]
(1) 1D-myo-Inositol 1,3,4-trisphosphate <=> 1D-myo-Inositol 1,3,4,6-tetrakisphosphate. ATP + 1D-myo-Inositol 1,3,4-trisphosphate <=> ADP + 1D-myo-Inositol 1,3,4,6-tetrakisphosphate (R03429, EC 2.7.1.159). Catalysed by inositol-1,3,4-trisphosphate 5/6-kinase / inositol-tetrakisphosphate 1-kinase: 113793158.
(2) 1D-myo-Inositol 1,3,4,6-tetrakisphosphate <=> 1D-myo-Inositol 1,3,4,5,6-pentakisphosphate. ATP + 1D-myo-Inositol 1,3,4,6-tetrakisphosphate <=> ADP + 1D-myo-Inositol 1,3,4,5,6-pentakisphosphate (R03478, EC 2.7.1.140). Catalysed by inositol-polyphosphate multikinase: 113799174.
(3) 1D-myo-Inositol 1,3,4,5,6-pentakisphosphate <=> Phytic acid. Phytic acid + ADP <=> 1D-myo-Inositol 1,3,4,5,6-pentakisphosphate + ATP (R05202, EC 2.7.1.158). Catalysed by inositol-pentakisphosphate 2-kinase: Ipk1 (113789909).

[Reaction sequence 35]
(1) (Gal)2 (GlcA)1 (Xyl)1 (Ser)1 <=> (Gal)2 (GlcA)1 (GlcNAc)1 (Xyl)1 (Ser)1. UDP-N-acetyl-D-glucosamine + G00157 <=> UDP + G00162 (R05930, EC 2.4.1.223). Catalysed by alpha-1,4-N-acetylglucosaminyltransferase EXTL3: 113795874.
(2) (Gal)2 (GlcA)1 (GlcNAc)1 (Xyl)1 (Ser)1 <=> (Gal)2 (GlcA)2 (GlcNAc)1 (Xyl)1 (Ser)1. UDP-D-glucuronate + G00162 <=> UDP + G00163 (R05935, EC 2.4.1.225). Catalysed by glucuronyl/N-acetylglucosaminyl transferase EXT1: 113796479; glucuronyl/N-acetylglucosaminyl transferase EXT2: sotv (113789732).
(3) (Gal)2 (GlcA)2 (GlcNAc)1 (Xyl)1 (Ser)1 <=> (Gal)2 (GlcA)2 (GlcNAc)2 (Xyl)1 (Ser)1. UDP-N-acetyl-D-glucosamine + G00163 <=> UDP + G00164 (R05936, EC 2.4.1.224). Catalysed by alpha-1,4-N-acetylglucosaminyltransferase EXTL3: 113795874.

[Reaction sequence 36]
(1) L-Glutamate <=> L-Glutamyl 5-phosphate. ATP + L-Glutamate <=> ADP + L-Glutamyl 5-phosphate (R00239, EC 2.7.2.11). Catalysed by delta-1-pyrroline-5-carboxylate synthetase: 113792476.
(2) L-Glutamyl 5-phosphate <=> L-Glutamate 5-semialdehyde. L-Glutamate 5-semialdehyde + Orthophosphate + NADP+ <=> L-Glutamyl 5-phosphate + NADPH + H+ (R03313, EC 1.2.1.41). Catalysed by delta-1-pyrroline-5-carboxylate synthetase: 113792476.
(3) L-Glutamate 5-semialdehyde <=> (S)-1-Pyrroline-5-carboxylate. L-Glutamate 5-semialdehyde <=> (S)-1-Pyrroline-5-carboxylate + H2O (R03314). Non-enzymatic.
(4) (S)-1-Pyrroline-5-carboxylate <=> L-Proline. Reaction R01251 (113790638, 113792270, 113793729, 113795653, 113798129, 113799256, 113799268), as in step 3 of reaction sequence 30.

[Reaction sequence 37]
(1) Triacylglycerol <=> 1,2-Diacyl-sn-glycerol. Triacylglycerol + H2O <=> 1,2-Diacyl-sn-glycerol + Fatty acid (R02250, EC 3.1.1.3). Catalysed by pancreatic triacylglycerol lipase: 113788472, 113788763, 113790178, 113790179, 113790180, 113790743, 113791987, 113791988, 113791989, 113798472.
(2) 1,2-Diacyl-sn-glycerol <=> 1-Acylglycerol. 1,2-Diacyl-sn-glycerol + H2O <=> 1-Acylglycerol + Fatty acid (R02687, EC 3.1.1.3). Catalysed by pancreatic triacylglycerol lipase: 113788472, 113788763, 113790178, 113790179, 113790180, 113790743, 113791987, 113791988, 113791989, 113798472.
(3) 1-Acylglycerol <=> Glycerol. 1-Acylglycerol + H2O <=> Glycerol + Fatty acid (R01351, EC 3.1.1.23). Catalysed by abhydrolase domain-containing protein 16A: 113798758.

[Reaction sequence 38]
(1) Propanoyl-CoA <=> (S)-Methylmalonyl-CoA. ATP + Propanoyl-CoA + HCO3- <=> ADP + Orthophosphate + (S)-Methylmalonyl-CoA (R01859, EC 6.4.1.3). Catalysed by propionyl-CoA carboxylase alpha subunit: 113797824; propionyl-CoA carboxylase beta subunit: 113798714.
(2) (S)-Methylmalonyl-CoA <=> (R)-Methylmalonyl-CoA. (R)-Methylmalonyl-CoA <=> (S)-Methylmalonyl-CoA (R02765, EC 5.1.99.1). Catalysed by methylmalonyl-CoA/ethylmalonyl-CoA epimerase: 113790279.
(3) (R)-Methylmalonyl-CoA <=> Succinyl-CoA (R00833, EC 5.4.99.2). Catalysed by methylmalonyl-CoA mutase: 113792137.

[Reaction sequence 39]
(1) alpha-D-Glucose <=> alpha-D-Glucose 6-phosphate. Reaction R01786 (113790255, 113796782, 113797155), as in step 1 of reaction sequence 7.
(2) alpha-D-Glucose 6-phosphate <=> D-Glucose 1-phosphate. D-Glucose 1-phosphate <=> alpha-D-Glucose 6-phosphate (R00959, EC 5.4.2.2). Catalysed by phosphoglucomutase: Pgm1 (113797254); phosphoglucomutase / phosphopentomutase: 113796663, Pgm2a (113799233).
(3) D-Glucose 1-phosphate <=> UDP-glucose. UTP + D-Glucose 1-phosphate <=> Diphosphate + UDP-glucose (R00289, EC 2.7.7.9). Catalysed by UTP--glucose-1-phosphate uridylyltransferase: UGP (113792097).

[Reaction sequence 40]
(1) Choline <=> Choline phosphate. ATP + Choline <=> ADP + Choline phosphate (R01021, EC 2.7.1.32). Catalysed by choline/ethanolamine kinase: 113788646, 113796374, 113797303.
(2) Choline phosphate <=> CDP-choline. CTP + Choline phosphate <=> Diphosphate + CDP-choline (R01890, EC 2.7.7.15). Catalysed by choline-phosphate cytidylyltransferase: 113788613, 113792348, 113792424.
(3) CDP-choline <=> Phosphatidylcholine. CDP-choline + 1,2-Diacyl-sn-glycerol <=> CMP + Phosphatidylcholine (R01321, EC 2.7.8.2). Catalysed by choline/ethanolamine phosphotransferase: bbc (113795927).

[Reaction sequence 41]
(1) Ethanolamine <=> Ethanolamine phosphate. ATP + Ethanolamine <=> ADP + Ethanolamine phosphate (R01468, EC 2.7.1.82). Catalysed by ethanolamine kinase: 113798715, 113799602; choline/ethanolamine kinase: 113788646, 113796374, 113797303.
(2) Ethanolamine phosphate <=> CDP-ethanolamine. CTP + Ethanolamine phosphate <=> Diphosphate + CDP-ethanolamine (R02038, EC 2.7.7.14). Catalysed by ethanolamine-phosphate cytidylyltransferase: Pect (113789885).
(3) CDP-ethanolamine <=> Phosphatidylethanolamine. CDP-ethanolamine + 1,2-Diacyl-sn-glycerol <=> CMP + Phosphatidylethanolamine (R02057, EC 2.7.8.1). Catalysed by ethanolaminephosphotransferase: 113795852; choline/ethanolamine phosphotransferase: bbc.

[Reaction sequence 42 (genes listed for only part of it)]
(1) D-Glucose 1-phosphate <=> UDP-glucose. Reaction R00289 (UGP), as in step 3 of reaction sequence 39.
(2) UDP-glucose <=> Amylose. UDP-glucose + Amylose <=> UDP + Amylose (R00292, EC 2.4.1.11). Catalysed by glycogen synthase: GlyS (113790665); glycogenin: Gyg (113795658).
(3) From the substrate of step 1: D-Glucose 1-phosphate <=> ADP-glucose. Reaction R00948. No gene is listed for this step.
(4) ADP-glucose <=> Amylose. Reaction R02421. No gene is listed for this step.
(5) Amylose <=> Starch (R02110, EC 2.4.1.18). Catalysed by 1,4-alpha-glucan branching enzyme: AGBE (113798882).

[Reaction sequence 43]
(1) Octanoyl-[acp] <=> [Glycine cleavage system H]-N6-octanoyl-L-lysine. Octanoyl-[acp] + Glycine cleavage system H <=> [Glycine cleavage system H]-N6-octanoyl-L-lysine + Acyl-carrier protein (R12428, EC 2.3.1.181). Catalysed by lipoyl(octanoyl) transferase 2: Lipt2 (113798902).
(2) [Glycine cleavage system H]-N6-octanoyl-L-lysine <=> Dihydrolipoylprotein. [Glycine cleavage system H]-N6-octanoyl-L-lysine + [Fe-S] cluster scaffold protein carrying a [4Fe-4S]2+ cluster + 2 S-Adenosyl-L-methionine + 2 Reduced [2Fe-2S] ferredoxin + 8 H+ <=> Dihydrolipoylprotein + [Fe-S] cluster scaffold protein + 2 Hydrogen sulfide + 4 Fe2+ + 2 L-Methionine + 2 5'-Deoxyadenosine + 2 Oxidized [2Fe-2S] ferredoxin (R12424, EC 2.8.1.8). Catalysed by lipoyl synthase: Las (113790966).
(3) Dihydrolipoylprotein <=> Enzyme N6-(dihydrolipoyl)lysine. Dihydrolipoylprotein + Lipoyl-carrier protein E2 <=> Glycine cleavage system H + Enzyme N6-(dihydrolipoyl)lysine (R12432, EC 2.3.1.204). Catalysed by lipoyltransferase 1: Lipt1 (113793514).

[Reaction sequence 44]
(1) D-Mannose <=> D-Mannose 6-phosphate. ATP + D-Mannose <=> ADP + D-Mannose 6-phosphate (R01326, EC 2.7.1.1). Catalysed by hexokinase: 113790255, 113796782, 113797155.
(2) D-Mannose 6-phosphate <=> D-Mannose 1-phosphate (R01818, EC 5.4.2.8). Catalysed by phosphomannomutase: Pmm2 (113798245).
(3) D-Mannose 1-phosphate <=> GDP-mannose. GTP + D-Mannose 1-phosphate <=> Diphosphate + GDP-mannose (R00885, EC 2.7.7.13). Catalysed by mannose-1-phosphate guanylyltransferase: Gmppa (113791886), Gmppb (113798431).

[Reaction sequence 45]
(1) L-Arginine <=> L-Ornithine. L-Arginine + H2O <=> L-Ornithine + Urea (R00551, EC 3.5.3.1). Catalysed by arginase: arg (113794270).
(2) L-Ornithine <=> Putrescine. L-Ornithine <=> Putrescine + CO2 (R00670, EC 4.1.1.17). Catalysed by ornithine decarboxylase: 113794304.

[Reaction sequence 46 (genes listed for only part of it)]
(1) Putrescine <=> N-Acetylputrescine. Reaction R01156. No gene is listed for this step.
(2) N-Acetylputrescine <=> N4-Acetylaminobutanal. N-Acetylputrescine + H2O + Oxygen <=> N4-Acetylaminobutanal + Ammonia + Hydrogen peroxide (R04025, EC 1.4.3.4). Catalysed by monoamine oxidase: 113788975, 113788976.
(3) N4-Acetylaminobutanal <=> 4-Acetamidobutanoate. N4-Acetylaminobutanal + NAD+ + H2O <=> 4-Acetamidobutanoate + NADH + H+ (R05050, EC 1.2.1.3). Catalysed by aldehyde dehydrogenase (NAD+): 113789421, 113793411, 113796096; aldehyde dehydrogenase family 7 member A1: Aldh7A1 (113798509).
(4) 4-Acetamidobutanoate <=> 4-Aminobutanoate. Reaction R01987. No gene is listed for this step.

[Reaction sequence 47]
(1) L-Glutamate <=> gamma-L-Glutamyl-L-cysteine. ATP + L-Glutamate + L-Cysteine <=> ADP + Orthophosphate + gamma-L-Glutamyl-L-cysteine (R00894, EC 6.3.2.2). Catalysed by glutamate---cysteine ligase catalytic subunit: Gclc (113798830); glutamate---cysteine ligase regulatory subunit: Gclm (113792496).
(2) gamma-L-Glutamyl-L-cysteine <=> Glutathione. ATP + gamma-L-Glutamyl-L-cysteine + Glycine <=> ADP + Orthophosphate + Glutathione (R00497, EC 6.3.2.3). Catalysed by glutathione synthase: 113789829.

[Reaction sequence 48]
(1) Sphingosine <=> Sphingosine 1-phosphate. Sphingosine + ATP <=> Sphingosine 1-phosphate + ADP (R01926, EC 2.7.1.91). Catalysed by sphingosine kinase: 113797929.
(2) Sphingosine 1-phosphate <=> Ethanolamine phosphate. Sphingosine 1-phosphate <=> Ethanolamine phosphate + Hexadecenal (R06516, EC 4.1.2.27). Catalysed by sphinganine-1-phosphate aldolase: Sply (113798306).

[Reaction sequence 49]
(1) Starch <=> D-Glucose 1-phosphate. Starch + Orthophosphate <=> Amylose + D-Glucose 1-phosphate (R02111, EC 2.4.1.1). Catalysed by glycogen phosphorylase: 113796178, Glyp (113796895); glycogen debranching enzyme: 113790974.
(2) D-Glucose 1-phosphate <=> D-Glucose 6-phosphate (R08639, EC 5.4.2.2). Catalysed by phosphoglucomutase: Pgm1.

[Reaction sequence 50]
(1) GDP-mannose <=> GDP-4-dehydro-6-deoxy-D-mannose. GDP-mannose <=> GDP-4-dehydro-6-deoxy-D-mannose + H2O (R00888, EC 4.2.1.47). Catalysed by GDPmannose 4,6-dehydratase: Gmd (113797488).
(2) GDP-4-dehydro-6-deoxy-D-mannose <=> GDP-L-fucose. GDP-L-fucose + NADP+ <=> GDP-4-dehydro-6-deoxy-D-mannose + NADPH + H+ (R05692, EC 1.1.1.271). Catalysed by GDP-L-fucose synthase: Gmer (113798344).

[Reaction sequence 51 (genes listed for only part of it)]
(1) L-Lysine <=> N6-(L-1,3-Dicarboxypropyl)-L-lysine. N6-(L-1,3-Dicarboxypropyl)-L-lysine + NADP+ + H2O <=> L-Lysine + 2-Oxoglutarate + NADPH + H+ (R00716, EC 1.5.1.8). Catalysed by alpha-aminoadipic semialdehyde synthase: LKRSDH (113793337).
(2) N6-(L-1,3-Dicarboxypropyl)-L-lysine <=> L-2-Aminoadipate 6-semialdehyde. N6-(L-1,3-Dicarboxypropyl)-L-lysine + NAD+ + H2O <=> L-Glutamate + L-2-Aminoadipate 6-semialdehyde + NADH + H+ (R02313, EC 1.5.1.9). Catalysed by alpha-aminoadipic semialdehyde synthase: LKRSDH.
(3) L-2-Aminoadipate 6-semialdehyde <=> L-2-Aminoadipate. L-2-Aminoadipate 6-semialdehyde + NAD+ + H2O <=> L-2-Aminoadipate + NADH + H+ (R03102, EC 1.2.1.31). Catalysed by aldehyde dehydrogenase family 7 member A1: Aldh7A1. Alternatively: L-2-Aminoadipate 6-semialdehyde + NADP+ + H2O <=> L-2-Aminoadipate + NADPH + H+ (R03103, EC 1.2.1.31). Catalysed by aldehyde dehydrogenase family 7 member A1: Aldh7A1.
(4) L-2-Aminoadipate <=> 2-Oxoadipate. Reaction R01939. No gene is listed for this step.
(5) 2-Oxoadipate + Enzyme N6-(lipoyl)lysine => [Dihydrolipoyllysine-residue succinyltransferase] S-glutaryldihydrolipoyllysine. 2-Oxoadipate + Enzyme N6-(lipoyl)lysine <=> [Dihydrolipoyllysine-residue succinyltransferase] S-glutaryldihydrolipoyllysine + CO2 (R01940, EC 1.2.4.-). Catalysed by 2-oxoadipate dehydrogenase E1 component: 113789891. Alternatively: 2-Oxoadipate + Thiamin diphosphate <=> 4-Carboxy-1-hydroxybutyryl-ThPP + CO2 (R13166, EC 1.2.4.-). Catalysed by 2-oxoadipate dehydrogenase E1 component: 113789891. Then: 4-Carboxy-1-hydroxybutyryl-ThPP + Enzyme N6-(lipoyl)lysine <=> [Dihydrolipoyllysine-residue succinyltransferase] S-glutaryldihydrolipoyllysine + Thiamin diphosphate (R13167, EC 1.2.4.-). Catalysed by 2-oxoadipate dehydrogenase E1 component: 113789891.
(6) [Dihydrolipoyllysine-residue succinyltransferase] S-glutaryldihydrolipoyllysine => Glutaryl-CoA. Glutaryl-CoA + Enzyme N6-(dihydrolipoyl)lysine <=> CoA + [Dihydrolipoyllysine-residue succinyltransferase] S-glutaryldihydrolipoyllysine (R02571, EC 2.3.1.61). Catalysed by 2-oxoglutarate dehydrogenase E2 component (dihydrolipoamide succinyltransferase): 113794249.
Alternative to steps 5-6: 2-Oxoadipate <=> Glutaryl-CoA. 2-Oxoadipate + CoA + NAD+ <=> Glutaryl-CoA + CO2 + NADH + H+ (R01933, EC 1.2.1.-). Catalysed by dihydrolipoyl dehydrogenase: 113797935; 2-oxoglutarate dehydrogenase E2 component (dihydrolipoamide succinyltransferase): 113794249; 2-oxoadipate dehydrogenase E1 component: 113789891.
(7) New starting compound: Enzyme N6-(dihydrolipoyl)lysine <=> Enzyme N6-(lipoyl)lysine. Reaction R07618 (113797935), as in step 6 of reaction sequence 5.
(8) From the product of step 6: Glutaryl-CoA <=> Crotonoyl-CoA. Glutaryl-CoA + Electron-transferring flavoprotein <=> Crotonoyl-CoA + Reduced electron-transferring flavoprotein + CO2 (R02488, EC 1.3.8.6). Catalysed by glutaryl-CoA dehydrogenase: 113794194.
(9) Crotonoyl-CoA <=> (S)-3-Hydroxybutanoyl-CoA. Reaction R03026 (Echs1, Mtpalpha), as in step 26 of reaction sequence 2.
(10) (S)-3-Hydroxybutanoyl-CoA <=> Acetoacetyl-CoA. Reaction R01975 (113794498, 113794509), as in step 27 of reaction sequence 2.

[Reaction sequence 52 (genes listed for only part of it)]
(1) GTP <=> Formamidopyrimidine nucleoside triphosphate. Reaction R00428 (Pu), as in step 1 of reaction sequence 14.
(2) Formamidopyrimidine nucleoside triphosphate <=> 2,5-Diaminopyrimidine nucleoside triphosphate. Reaction R05046 (Pu), as in step 2 of reaction sequence 14.
(3) 2,5-Diaminopyrimidine nucleoside triphosphate <=> 2,5-Diamino-6-(5'-triphosphoryl-3',4'-trihydroxy-2'-oxopentyl)-amino-4-oxopyrimidine. Reaction R05048 (Pu), as in step 3 of reaction sequence 14.
(4) 2,5-Diamino-6-(5'-triphosphoryl-3',4'-trihydroxy-2'-oxopentyl)-amino-4-oxopyrimidine <=> 7,8-Dihydroneopterin 3'-triphosphate. Reaction R04639 (Pu), as in step 4 of reaction sequence 14.
(5) 7,8-Dihydroneopterin 3'-triphosphate <=> Dihydroneopterin phosphate. Reaction R04638. No gene is listed for this step.
(6) Dihydroneopterin phosphate <=> 7,8-Dihydroneopterin. Reaction R04621. No gene is listed for this step.
Alternative to steps 5-6: 7,8-Dihydroneopterin 3'-triphosphate <=> 7,8-Dihydroneopterin. 7,8-Dihydroneopterin 3'-triphosphate + 3 H2O <=> 7,8-Dihydroneopterin + 3 Orthophosphate (R04620, EC 3.1.3.1). Catalysed by alkaline phosphatase: 113790221, 113792861, 113798252, Alp6 (113799191).
(7) 7,8-Dihydroneopterin <=> 6-(Hydroxymethyl)-7,8-dihydropterin. Reaction R03504. No gene is listed for this step.
(8) 6-(Hydroxymethyl)-7,8-dihydropterin <=> 6-Hydroxymethyl-7,8-dihydropterin diphosphate. Reaction R03503. No gene is listed for this step.
(9) From the product of step 7: 6-(Hydroxymethyl)-7,8-dihydropterin <=> Dihydropteroate. Reaction R03066. No gene is listed for this step.
(10) From the product of step 8: 6-Hydroxymethyl-7,8-dihydropterin diphosphate <=> Dihydropteroate. Reaction R03067. No gene is listed for this step.
(11) Dihydropteroate <=> Dihydrofolate. ATP + Dihydropteroate + L-Glutamate <=> ADP + Orthophosphate + Dihydrofolate (R02237, EC 6.3.2.17). Catalysed by folylpolyglutamate synthase: 113793340.
(12) Dihydrofolate <=> Tetrahydrofolate. Tetrahydrofolate + NAD+ <=> Dihydrofolate + NADH + H+ (R00936, EC 1.5.1.3). Catalysed by dihydrofolate reductase: Dhfr (113798353); dihydrofolate reductase / thymidylate synthase: 113798991. Alternatively: Tetrahydrofolate + NADP+ <=> Dihydrofolate + NADPH + H+ (R00939, EC 1.5.1.3). Catalysed by dihydrofolate reductase: Dhfr; dihydrofolate reductase / thymidylate synthase: 113798991.

[Reaction sequence 53 (genes listed for only part of it)]
(1) D-Ribulose 1,5-bisphosphate <=> 2-Phosphoglycolate + 3-Phospho-D-glycerate. Reaction R03140. No gene is listed for this step.
(2) 2-Phosphoglycolate <=> Glycolate. Reaction R01334. No gene is listed for this step.

The pathway described above: Metabolic pathways - Dermatophagoides pteronyssinus (European house dust mite)
KEGG pathway dpte01100
